A KEGG organism pathway
Organism: Chryseobacterium balustinum (Prokaryotes > Bacteria > Bacteroidota > Chryseobacterium)
Genes are placed on KEGG's reference pathway by orthology. The organism may not use every step.
Only part of this genome's gene assignments is listed here.

Reaction sequence 1:
Step 1: D-Glucose 1-phosphate => dTDP-glucose. dTTP + D-Glucose 1-phosphate <=> Diphosphate + dTDP-glucose (R02328, EC 2.7.7.24). Catalysed by glucose-1-phosphate thymidylyltransferase: EB354_17545, rfbA (EB354_18365).
Step 2: dTDP-glucose => dTDP-4-oxo-6-deoxy-D-glucose. dTDP-glucose <=> dTDP-4-oxo-6-deoxy-D-glucose + H2O (R06513, EC 4.2.1.46). Catalysed by dTDP-glucose 4,6-dehydratase: rfbB (EB354_18360).
Step 3: dTDP-4-oxo-6-deoxy-D-glucose <=> dTDP-4-dehydro-beta-L-rhamnose (R06514, EC 5.1.3.13). Catalysed by dTDP-4-dehydrorhamnose 3,5-epimerase: rfbC (EB354_02790).
Step 4: dTDP-4-dehydro-beta-L-rhamnose => dTDP-L-rhamnose. dTDP-L-rhamnose + NADP+ <=> dTDP-4-dehydro-beta-L-rhamnose + NADPH + H+ (R02777, EC 1.1.1.133). Catalysed by dTDP-4-dehydrorhamnose reductase: EB354_02705, rfbD (EB354_21670).

Reaction sequence 2:
Step 1: UDP-N-acetyl-alpha-D-glucosamine => UDP-N-acetyl-2-amino-2-deoxy-D-glucuronate. UDP-N-acetyl-alpha-D-glucosamine + 2 NAD+ + H2O <=> UDP-N-acetyl-2-amino-2-deoxy-D-glucuronate + 2 NADH + 2 H+ (R00421, EC 1.1.1.136). Catalysed by UDP-N-acetyl-D-glucosamine/UDP-N-acetyl-D-galactosamine dehydrogenase: EB354_02610.
Step 2: UDP-N-acetyl-2-amino-2-deoxy-D-glucuronate <=> UDP-N-acetyl-D-galactosaminuronic acid (R08706, EC 5.1.3.45). Catalysed by UDP-N-acetylglucosamine/UDP-N-acetyl-alpha-D-glucosaminouronate 4-epimerase: EB354_02605.
Step 3: From the substrate of step 1: UDP-N-acetyl-alpha-D-glucosamine <=> UDP-N-acetyl-D-galactosamine (R00418, EC 5.1.3.7). Catalysed by UDP-N-acetylglucosamine/UDP-N-acetyl-alpha-D-glucosaminouronate 4-epimerase: EB354_02605.
Step 4: UDP-N-acetyl-D-galactosamine => UDP-N-acetyl-D-galactosaminuronic acid. UDP-N-acetyl-D-galactosamine + 2 NAD+ + H2O <=> UDP-N-acetyl-D-galactosaminuronic acid + 2 NADH + 2 H+ (R06894, EC 1.1.1.-). Catalysed by UDP-N-acetyl-D-glucosamine/UDP-N-acetyl-D-galactosamine dehydrogenase: EB354_02610.

Reaction sequence 3:
Step 1: D-Fructose 6-phosphate <=> D-Mannose 6-phosphate. D-Mannose 6-phosphate <=> D-Fructose 6-phosphate (R00772, EC 5.3.1.8). Catalysed by mannose-6-phosphate isomerase: EB354_21980.
Step 2: D-Mannose 6-phosphate <=> D-Mannose 1-phosphate (R01818, EC 5.4.2.8). Catalysed by phosphomannomutase: glmM (EB354_20310).
Step 3: D-Mannose 1-phosphate => GDP-mannose. GTP + D-Mannose 1-phosphate <=> Diphosphate + GDP-mannose (R00885, EC 2.7.7.13). Catalysed by mannose-1-phosphate guanylyltransferase: EB354_19850.

Reaction sequence 4:
Step 1: UDP-glucose => UDP-glucuronate. UDP-glucose + H2O + 2 NAD+ <=> UDP-glucuronate + 2 NADH + 2 H+ (R00286, EC 1.1.1.22). Catalysed by UDPglucose 6-dehydrogenase: EB354_18355.
Step 2: UDP-glucuronate <=> UDP-D-galacturonate (R01385, EC 5.1.3.6). Catalysed by UDP-glucuronate 4-epimerase: EB354_20600.

Reaction sequence 5 (genes listed for only part of it):
Step 1: D-Fructose 6-phosphate => D-Glucosamine 6-phosphate. L-Glutamine + D-Fructose 6-phosphate <=> L-Glutamate + D-Glucosamine 6-phosphate (R00768, EC 2.6.1.16). Catalysed by glutamine---fructose-6-phosphate transaminase (isomerizing): glmS (EB354_15715).
Step 2: D-Glucosamine 6-phosphate => alpha-D-Glucosamine 1-phosphate. Reaction R02060.
Step 3: alpha-D-Glucosamine 1-phosphate => N-Acetyl-alpha-D-glucosamine 1-phosphate. Reaction R05332.
Step 4: N-Acetyl-alpha-D-glucosamine 1-phosphate => UDP-N-acetyl-alpha-D-glucosamine. Reaction R00416.
Step 5: UDP-N-acetyl-alpha-D-glucosamine => UDP-N-acetyl-3-(1-carboxyvinyl)-D-glucosamine. Phosphoenolpyruvate + UDP-N-acetyl-alpha-D-glucosamine <=> UDP-N-acetyl-3-(1-carboxyvinyl)-D-glucosamine + Orthophosphate (R00660, EC 2.5.1.7). Catalysed by UDP-N-acetylglucosamine 1-carboxyvinyltransferase: murA (EB354_01165).
Step 6: UDP-N-acetyl-3-(1-carboxyvinyl)-D-glucosamine => UDP-N-acetylmuramate. UDP-N-acetylmuramate + NAD+ <=> UDP-N-acetyl-3-(1-carboxyvinyl)-D-glucosamine + NADH + H+ (R03191, EC 1.3.1.98). Catalysed by UDP-N-acetylmuramate dehydrogenase: EB354_01115. Alternatively: UDP-N-acetylmuramate + NADP+ <=> UDP-N-acetyl-3-(1-carboxyvinyl)-D-glucosamine + NADPH + H+ (R03192, EC 1.3.1.98). Catalysed by UDP-N-acetylmuramate dehydrogenase: EB354_01115.

Reaction sequence 6 (genes listed for only part of it):
Step 1: D-Ribulose 5-phosphate => D-Arabinose 5-phosphate. D-Arabinose 5-phosphate <=> D-Ribulose 5-phosphate (R01530, EC 5.3.1.13). Catalysed by arabinose-5-phosphate isomerase: EB354_06155.
Step 2: D-Arabinose 5-phosphate => 3-Deoxy-D-manno-octulosonate 8-phosphate. Reaction R03254.
Step 3: 3-Deoxy-D-manno-octulosonate 8-phosphate => 3-Deoxy-D-manno-octulosonate. 3-Deoxy-D-manno-octulosonate 8-phosphate + H2O <=> 3-Deoxy-D-manno-octulosonate + Orthophosphate (R03350, EC 3.1.3.45). Catalysed by 3-deoxy-D-manno-octulosonate 8-phosphate phosphatase (KDO 8-P phosphatase): EB354_20140.
Step 4: 3-Deoxy-D-manno-octulosonate => CMP-3-deoxy-D-manno-octulosonate. CTP + 3-Deoxy-D-manno-octulosonate <=> Diphosphate + CMP-3-deoxy-D-manno-octulosonate (R03351, EC 2.7.7.38). Catalysed by 3-deoxy-manno-octulosonate cytidylyltransferase (CMP-KDO synthetase): kdsB (EB354_07435).

Reaction sequence 7 (genes listed for only part of it):
Step 1: 1,6-Anhydro-N-acetyl-beta-muramate => N-Acetylmuramic acid 6-phosphate. ATP + 1,6-Anhydro-N-acetyl-beta-muramate + H2O <=> ADP + N-Acetylmuramic acid 6-phosphate (R12755, EC 2.7.1.170). Catalysed by anhydro-N-acetylmuramic acid kinase: EB354_14640.
Step 2: N-Acetylmuramic acid 6-phosphate => N-Acetylmuramate. Reaction R11785.
Step 3: N-Acetylmuramate => N-Acetylmuramic acid alpha-1-phosphate. N-Acetylmuramate + ATP <=> N-Acetylmuramic acid alpha-1-phosphate + ADP (R11024, EC 2.7.1.221). Catalysed by N-acetylmuramate 1-kinase: EB354_18645.
Step 4: N-Acetylmuramic acid alpha-1-phosphate => UDP-N-acetylmuramate. N-Acetylmuramic acid alpha-1-phosphate + UTP <=> UDP-N-acetylmuramate + Diphosphate (R11025, EC 2.7.7.99). Catalysed by N-acetyl-alpha-D-muramate 1-phosphate uridylyltransferase: EB354_18635.

Reaction sequence 8 (genes listed for only part of it):
Step 1: alpha-D-Glucose => alpha-D-Glucose 6-phosphate. ATP + alpha-D-Glucose <=> ADP + alpha-D-Glucose 6-phosphate (R01786, EC 2.7.1.2). Catalysed by glucokinase: EB354_13740; glucokinase: EB354_20565.
Step 2: alpha-D-Glucose 6-phosphate => D-Glucose 1-phosphate. D-Glucose 1-phosphate <=> alpha-D-Glucose 6-phosphate (R00959, EC 5.4.2.2). Catalysed by phosphoglucomutase: EB354_07410.
Step 3: D-Glucose 1-phosphate => UDP-glucose. Reaction R00289.

Reaction sequence 9 (genes listed for only part of it):
Step 1: UDP-N-acetyl-alpha-D-glucosamine => UDP-2-acetamido-2,6-dideoxy-beta-L-arabino-hexos-4-ulose. UDP-N-acetyl-alpha-D-glucosamine <=> UDP-2-acetamido-2,6-dideoxy-beta-L-arabino-hexos-4-ulose + H2O (R09697, EC 4.2.1.115). Catalysed by UDP-N-acetylglucosamine 4,6-dehydratase: EB354_02690.
Step 2: UDP-2-acetamido-2,6-dideoxy-beta-L-arabino-hexos-4-ulose => UDP-2-acetamido-2,6-dideoxy-beta-L-lyxo-4-hexulose. Reaction R12553.
Step 3: UDP-2-acetamido-2,6-dideoxy-beta-L-lyxo-4-hexulose => UDP-2-acetamido-2,6-dideoxy-beta-L-talose. Reaction R12552.
Step 4: UDP-2-acetamido-2,6-dideoxy-beta-L-talose <=> UDP-N-acetyl-beta-L-fucosamine (R10676, EC 5.1.3.28). Catalysed by UDP-N-acetyl-L-fucosamine synthase: EB354_02700.

Further reactions:
  UDP-2-acetamido-2-deoxy-alpha-D-ribo-hex-3-uluronate => UDP-2-acetamido-3-amino-2,3-dideoxy-alpha-D-glucuronate. UDP-2-acetamido-2-deoxy-alpha-D-ribo-hex-3-uluronate + L-Glutamate <=> UDP-2-acetamido-3-amino-2,3-dideoxy-alpha-D-glucuronate + 2-Oxoglutarate (R10141, EC 2.6.1.98). Catalysed by UDP-2-acetamido-2-deoxy-ribo-hexuluronate aminotransferase: EB354_09910.
  GDP-mannose => GDP-4-dehydro-6-deoxy-D-mannose. GDP-mannose <=> GDP-4-dehydro-6-deoxy-D-mannose + H2O (R00888, EC 4.2.1.47). Catalysed by GDPmannose 4,6-dehydratase: gmd (EB354_18415).
  UDP-N-acetyl-alpha-D-glucosamine <=> UDP-N-acetyl-D-mannosamine (R00420, EC 5.1.3.14). Catalysed by UDP-N-acetylglucosamine 2-epimerase (non-hydrolysing): EB354_18445.
  UDP-glucose <=> UDP-alpha-D-galactose (R00291, EC 5.1.3.2). Catalysed by UDP-glucose 4-epimerase: galE (EB354_09900).
  D-Glucose 1-phosphate => ADP-glucose. ATP + D-Glucose 1-phosphate <=> Diphosphate + ADP-glucose (R00948, EC 2.7.7.27). Catalysed by glucose-1-phosphate adenylyltransferase: EB354_06515.
  dTDP-6-deoxy-beta-L-talose <=> dTDP-L-rhamnose (R10279, EC 5.1.3.25). Catalysed by dTDP-L-rhamnose 4-epimerase: EB354_02745.
  alpha-D-Glucose 6-phosphate <=> D-Fructose 6-phosphate (R13199, EC 5.3.1.9). Catalysed by glucose-6-phosphate isomerase: EB354_20975.
  N-Acetyl-D-glucosamine => N-Acetyl-alpha-D-glucosamine 1-phosphate. N-Acetyl-D-glucosamine + ATP <=> N-Acetyl-alpha-D-glucosamine 1-phosphate + ADP (R08968, EC 2.7.1.162, 2.7.1.-). Catalysed by N-acetylmuramate 1-kinase: EB354_18645.
  D-Fructose => D-Fructose 6-phosphate. ATP + D-Fructose <=> ADP + D-Fructose 6-phosphate (R00760, EC 2.7.1.4). Catalysed by fructokinase: EB354_09480.

The pathway described above: Biosynthesis of nucleotide sugars - Chryseobacterium balustinum
KEGG pathway cbp01250
Class: Pathway map

Modules complete in this genome:
  dTDP-L-Rha biosynthesis, Glc-1P => dTDP-L-Rha (M00793)
  UDP-GalNAcA biosynthesis, UDP-GlcNAc => UDP-GalNAcA (M01036)
  UDP-GlcA/GalA biosynthesis, UDP-Glc => UDP-GlcA => UDP-GalA (M00999)
  GDP-Man biosynthesis, Fru-6P => GDP-Man (M01000)
